# D-Alanine Metabolism (SMP0380177)

Organism: Escherichia coli O111:H- str. 11128
Category: Metabolite Pathway / Metabolic
Propagated by homology from SMP0000791

## Description
L-Alanine is an essential component of both proteins and Peptidoglycan. Peptidoglycan also contain about three molecules of D-alanine for every L-alanine, comprising of only about 10% of the total alanine synthesized flowing into peptidoglycan. (More info can be found at L-alanine metabolism pathway: PW000788 or SMP0000810) In this pathway, D-amino acid dehydrogenase degrades D-alanine to form pyruvate, pyruvate then serving as a source of carbon for central metabolism. D-alanine can be formed by either biosynthetic alanine racemase or catabolic alanine racemase. D-alanine is required for forming cell wall peptidoglycan (murein). D-alanine is metabolized by ATP driven D-alanine ligase A and B resulting in D-alanyl-D-alanine. This product is incorporated into peptidoglycan biosynthesis.

## References
PMID 3528126, PMID 1630901, PMID 9278503, PMID 1993184, PMID 16738553, PMID 7906689, PMID 8905232, PMID 8335265, PMID 8265357, PMID 10428950